D-Tagatose and Galactitol Utilization in Shigella flexneri 2a str. 2457T
Subsystem of Shigella flexneri 2a str. 2457T SEED model (ModelSEED/ProjectNotebooks), a genome-scale metabolic model of Shigella flexneri 2a str. 2457T. It holds 3 reactions and 5 genes.

- NAD + Galactitol 1-phosphate <=> NADH + H+ + D-Tagatose 6-phosphate in the cytosol. Galactitol-1-phosphate:NAD oxidoreductase (EC 1.1.1.251), encoded by peg.1959.
- ATP + D-Tagatose 6-phosphate <=> ADP + D-Tagatose 1,6-biphosphate in the cytosol. ATP:D-tagatose-6-phosphate 1-phosphotransferase (EC 2.7.1.11), encoded by peg.1965 or peg.2038 or peg.3219.
- D-Tagatose 1,6-biphosphate <=> Glycerone-phosphate + Glyceraldehyde3-phosphate in the cytosol. D-Tagatose 1,6-bisphosphate triosephosphate lyase (EC 4.1.2.40), encoded by peg.1966.

Genes: peg.1965, peg.2038, peg.3219, peg.1959, peg.1966